Ubiquinone and other terpenoid-quinone biosynthesis in an organism or community that the file does not name
Subsystem of Sporosarcina_sp_MAG_01_testmultiplegenomes (TheMEMOLab/SalmonMicrobialGenomeAtlas_SMGA), a genome-scale metabolic model of an organism or community that the file does not name. It holds 11 reactions and 9 genes.
The model file names no subsystems; reactions are grouped by the subsystem or pathway that their identifiers have in BiGG, VMH, KEGG or MetaCyc, so a group may be only a fragment of its pathway.

1. L tyrosine 2 oxoglutarate aminotransferase (R_rxn00527), EC 2.6.1.1, 2.6.1.5, 2.6.1.57
   2-Oxoglutarate + L-Tyrosine <-> L-Glutamate + 3-(4-Hydroxyphenyl)pyruvate  (cytosol)
   Genes: (Sporosarcina_sp._MAG_01__testmultiplegenomes.RAST.CDS.2742 or Sporosarcina_sp._MAG_01__testmultiplegenomes.RAST.CDS.874 or Sporosarcina_sp._MAG_01__testmultiplegenomes.RAST.CDS.1816) or (Sporosarcina_sp._MAG_01__testmultiplegenomes.RAST.CDS.1794 and (Sporosarcina_sp._MAG_01__testmultiplegenomes.RAST.CDS.1794 or Sporosarcina_sp._MAG_01__testmultiplegenomes.RAST.CDS.690))

2. chorismate hydroxymutase (R_rxn01258), EC 5.4.4.2, 5.4.99.6
   Chorismate -> Isochorismate  (cytosol)
   Genes: unknown gene

3. 1R 6R 6 hydroxy 2 succinylcyclohexa 2 4 diene 1 carboxylate hydrolyase 2 succinylbenzoate forming (R_rxn02832), EC 4.2.1.113
   2-Succinyl-6-hydroxy-2,4-cyclohexadiene-1-carboxylate -> H2O + O-Succinylbenzoate  (cytosol)
   Genes: unknown gene

4. O Succinylbenzoate CoA ligase AMP forming (R_rxn02831), EC 6.2.1.26
   ATP + CoA + O-Succinylbenzoate -> H+ + Diphosphate + AMP + O-Succinylbenzoyl-CoA  (cytosol)
   Genes: unknown gene

5. R_rxn03397, EC 2.1.1.201
   S-Adenosyl-L-methionine + 2-Octaprenyl-6-methoxy-1,4-benzoquinone -> H+ + S-Adenosyl-L-homocysteine + 2-Octaprenyl-3-methyl-6-methoxy-1,4-benzoquinone  (cytosol)
   Genes: Sporosarcina_sp._MAG_01__testmultiplegenomes.RAST.CDS.1787

6. 2 Octaprenyl 3 methyl 6 methoxy 1 4 benzoquinone NADPH2 oxygen oxidoreductase (R_rxn04139), EC 1.14.13.-
   H+ + O2 + NADPH + 2-Octaprenyl-3-methyl-6-methoxy-1,4-benzoquinone -> H2O + NADP+ + ocmhmxbq  (cytosol)
   Genes: unknown gene

7. R05614 (R_rxn11946), EC 2.1.1.64
   S-Adenosyl-L-methionine + ocmhmxbq -> H+ + S-Adenosyl-L-homocysteine + Ubiquinone-8  (cytosol)
   Genes: unknown gene

8. all trans octaprenyl diphosphate 4 hydroxybenzoate 3 octaprenyltransferase (R_rxn03893), EC 2.5.1.-, 2.5.1.39
   All-trans-Octaprenyl diphosphate + 4-Hydroxybenzoate -> H+ + Diphosphate + 3-Octaprenyl-4-hydroxybenzoate  (cytosol)
   Genes: unknown gene

9. 3 octaprenyl 4 hydroxybenzoate carboxy lyase (R_rxn03393), EC 4.1.1.-
   H+ + 3-Octaprenyl-4-hydroxybenzoate -> CO2 + 2-Octaprenylphenol  (cytosol)
   Genes: unknown gene

10. R04987 (R_rxn03394), EC 1.14.13.-
   H+ + O2 + NADPH + 2-Octaprenylphenol -> H2O + NADP+ + 2-Octaprenyl-6-hydroxyphenol  (cytosol)
   Genes: Sporosarcina_sp._MAG_01__testmultiplegenomes.RAST.CDS.557 or Sporosarcina_sp._MAG_01__testmultiplegenomes.RAST.CDS.641 or Sporosarcina_sp._MAG_01__testmultiplegenomes.RAST.CDS.2595

11. S adenosyl L methionine 3 all trans octaprenylbenzene 1 2 diol 2 O methyltransferase (R_rxn03395), EC 2.1.1.222
   S-Adenosyl-L-methionine + 2-Octaprenyl-6-hydroxyphenol -> H+ + S-Adenosyl-L-homocysteine + 2-Octaprenyl-6-methoxyphenol  (cytosol)
   Genes: unknown gene